Reactions with no subsystem in an organism or community that the file does not name (part 190 of 226)
Subsystem of Universal-model-MNXref-all (YunliEricHsieh/IMIC), a genome-scale metabolic model of an organism or community that the file does not name. It holds 64337 reactions.

52715. MNXR180618_c
   L-Arginine_biomass <-> L-arginine  (cytosol)

52716. MNXR184187_c
   Peptide-with-N-terminal-Arginine + H2O <-> N-Terminal amino acid + L-arginine  (cytosol)

52717. MNXR183517_c
   an N-acylated amino acid + N-Terminal amino acid <-> N-Acyl-Peptides + H2O  (cytosol)

52718. MNXR183567_c
   L-alanine + N-Terminal amino acid <-> Peptide-with-N-terminal-Alanine + H2O  (cytosol)

52719. MNXR184040_c
   L-leucine + N-Terminal amino acid <-> Peptide-with-N-terminal-Leucine + H2O  (cytosol)

52720. MNXR184075_c
   L-aspartate + N-Terminal amino acid <-> Beta-Aspartyl-Peptides + H2O  (cytosol)

52721. MNXR184329_c
   N-Terminal amino acid + Peptide-with-C-terminal-Glycine <-> Peptide-with-internal-glycine + H2O  (cytosol)

52722. MNXR184527_c
   a proteinogenic amino acid + N-Terminal amino acid <-> Aminopeptidase-S-Substrates + H2O  (cytosol)

52723. MNXR184659_c
   L-aspartate + N-Terminal amino acid <-> Peptide-with-N-terminal-Aspartate + H2O  (cytosol)

52724. MNXR187975_c
   Pep-Ile-or-Leu-or-Val-Phe-Gly-His-Asp + H2O <-> Pep-Ile-or-Leu-or-Val-Phe-Gly-His + Peptide-with-N-terminal-Aspartate  (cytosol)

52725. MNXR184831_c
   a proteinogenic amino acid + N-Terminal amino acid <-> PepB-Aminopeptidase-Substrates + H2O  (cytosol)

52726. MNXR184835_c
   L-proline + N-Terminal amino acid <-> Protein-With-N-Terminal-Pro + H2O  (cytosol)

52727. MNXR184267_c
   Protein-With-C-Terminal-Pro + Protein-With-N-Terminal-Pro <-> Protein-with-Pro-Pro-bond + H2O  (cytosol)

52728. MNXR185983_c
   a proteinogenic amino acid + Protein-With-N-Terminal-Pro <-> Protein-With-N-Terminal-X-Pro + H2O  (cytosol)

52729. MNXR184906_c
   Peptides-holder + N-Terminal amino acid <-> a fibrin + H2O  (cytosol)

52730. MNXR115487_c
   a fibrin + Fibrinopeptide B + Fibrinopeptide A <-> Fibrinogen + 2 H2O  (cytosol)

52731. MNXR115489_c
   Fibrinopeptide B + Fibrinopeptide A <-> Fibrinogen + H2O  (cytosol)

52732. MNXR115495_c
   Fibrinogen + H2O <-> Fibrinopeptide A  (cytosol)

52733. MNXR133140_c
   a fibrin + Fibrinopeptide A <-> Fibrinogen  (cytosol)

52734. MNXR133139_c
   a fibrin + Fibrinopeptide B <-> Fibrinogen  (cytosol)

52735. MNXR174449_c
   a fibrin + Fibrinopeptide B + Fibrinopeptide A <-> Fibrinogen  (cytosol)

52736. MNXR174454_c
   Fibrinogen <-> Fibrinopeptide A  (cytosol)

52737. MNXR185764_c
   N-Terminal amino acid + Peptide-with-C-terminal-Lysine-Arginine <-> Peptides-with-Lys-Arg-bond + H2O  (cytosol)

52738. MNXR186071_c
   a proteinogenic amino acid + N-Terminal amino acid <-> Protein-With-N-Terminal-L-Amino-Acid + H2O  (cytosol)

52739. MNXR186217_c
   a proteinogenic amino acid + N-Terminal amino acid <-> Aminopeptidase-Ey-Substrates + H2O  (cytosol)

52740. MNXR186400_c
   N-Terminal amino acid + L-cysteine <-> Peptide-with-N-terminal-Cysteine + H2O  (cytosol)

52741. MNXR186802_c
   N-Terminal amino acid + Peptide-with-C-terminal-Lysine-Lysine <-> Peptides-with-Lys-Lys-bond + H2O  (cytosol)

52742. MNXR186940_c
   a peptide with an N-terminal L-tryptophan + H2O <-> N-Terminal amino acid + L-tryptophan  (cytosol)

52743. MNXR187569_c
   Proteins-with-N-terminal-L-arginine + H2O <-> N-Terminal amino acid + L-arginine  (cytosol)

52744. MNXR184319_c
   diphosphate + AMP <-> ATP + L-arginine + a tRNAArg  (cytosol)

52745. MNXR184416_c
   Peptides-holder + L-arginine <-> Protein-C-terminal-L-Arginine + H2O  (cytosol)

52746. MNXR186654_c
   a proteinogenic amino acid + L-arginine <-> Xaa-Arg + H2O  (cytosol)

52747. MNXR187802_c
   diphosphate + L-arginyl-AMP <-> H(+) + ATP + L-arginine  (cytosol)

52748. MNXR187976_c
   diphosphate + AMP + O-[S-(L-arginyl)pantetheine-4'-phosphoryl]serine residue <-> ATP + L-arginine + ACP  (cytosol)

52749. MNXR190716_c
   succinyl-CoA + L-arginine <-> H(+) + N(2)-succinyl-L-arginine + CoA  (cytosol)

52750. MNXR191151_c
   nitric oxide + NADP(+) + L-citrulline <-> O2 + NADPH + L-arginine  (cytosol)

52751. MNXR191152_c
   NO + NADP(+) + L-citrulline <-> O2 + NADPH + L-arginine  (cytosol)

52752. MNXR191213_c
   2 nitric oxide + 3 NADP(+) + 2 L-citrulline + 4 H2O <-> H(+) + 4 O2 + 3 NADPH + 2 L-arginine  (cytosol)

52753. MNXR191214_c
   2 NO + 3 NADP(+) + 2 L-citrulline + 4 H2O <-> H(+) + 4 O2 + 3 NADPH + 2 L-arginine  (cytosol)

52754. MNXR191387_c
   H(+) + 3 NADH + 4 O2 + 2 L-arginine <-> 2 nitric oxide + 2 L-citrulline + 3 NAD(+) + 4 H2O  (cytosol)

52755. MNXR191147_c
   nitric oxide + superoxide <-> nitrate  (cytosol)

52756. MNXR170648_c
   nitrite + a quinone + H2O <-> a quinol + nitrate  (cytosol)

52757. MNXR169403_c
   (-)-dehydrodiconiferyl acid carboxylate + 2 a quinol <-> (-)-dehydrodiconiferyl acid + 2 a quinone + H2O  (cytosol)

52758. MNXR169410_c
   (+)-dehydrodiconiferyl acid + a quinone <-> (+)-dehydrodiconiferyl acid ketone + a quinol  (cytosol)

52759. MNXR169411_c
   (+)-dehydrodiconiferyl acid carboxylate + a quinol <-> (+)-dehydrodiconiferyl acid ketone + a quinone + H2O  (cytosol)

52760. MNXR169655_c
   L-methionyl-[protein] + a quinone + H2O <-> L-methionyl-(S)-S-oxide-[protein] + a quinol  (cytosol)

52761. MNXR169656_c
   L-methionyl-[protein] + a quinone + H2O <-> L-methionyl-(R)-S-oxide-[protein] + a quinol  (cytosol)

52762. MNXR170486_c
   2 a quinol + O2 <-> 2 a quinone + 2 H2O  (cytosol)

52763. MNXR194347_c
   protoporphyrin IX + 3 a quinol <-> protoporphyrinogen IX + 3 a quinone  (cytosol)

52764. MNXR192734_c
   3 Reduced acceptor + protoporphyrin IX <-> protoporphyrinogen IX + 3 Acceptor  (cytosol)

52765. MNXR193162_c
   protoporphyrin IX + 3 an ubiquinol <-> protoporphyrinogen IX + 3 a ubiquinone  (cytosol)

52766. MNXR96880_c
   2 CO2 + protoporphyrinogen IX + 2 H2O <-> 2 H(+) + O2 + coproporphyrinogen III  (cytosol)

52767. MNXR96882_c
   2 (S)-S-adenosyl-L-methionine + 2 Ferredoxin (oxidized form 4:2) + coproporphyrinogen III + 2 NADPH <-> 2 5'-deoxyadenosine + 2 CO2 + 2 Ferredoxin (reduced form 4:2) + protoporphyrinogen IX + 2 NADP(+) + 2 L-methionine  (cytosol)

52768. MNXR192708_c
   (S)-S-adenosyl-L-methionine + [Sulfatase]-L-serine <-> 5'-deoxyadenosine + L-methionine + [Sulfatase]-3-oxo-L-alanine  (cytosol)

52769. MNXR192794_c
   (S)-S-adenosyl-L-methionine + C-terminal [mycofactocin precursor peptide]-glycyl-L-valyl-L-tyrosine <-> 5'-deoxyadenosine + C-terminal [mycofactocin precursor peptide]-glycyl-L-valyl-4-[2-aminoethenyl]phenol + CO2 + L-methionine  (cytosol)

52770. MNXR192815_c
   (S)-S-adenosyl-L-methionine + Reduced acceptor + C-terminal [mycofactocin precursor peptide]-glycyl-L-valyl-4-[2-aminoethenyl]phenol <-> 5'-deoxyadenosine + C-terminal [Mycofactocin precursor peptide]-glycyl-3-amino-5-[(4-hydroxyphenyl)methyl]-4,4-dimethylpyrrolidin-2-one + L-methionine + Acceptor  (cytosol)

52771. MNXR192984_c
   (S)-S-adenosyl-L-methionine + a C-terminal [mycofactocin precursor peptide]-glycyl-L-valyl-L-tyrosine <-> 5'-deoxyadenosine + a C-terminal [mycofactocin precursor peptide]-glycyl-L-valyl-decarboxylated L-tyrosine + CO2 + L-methionine  (cytosol)

52772. MNXR192986_c
   (S)-S-adenosyl-L-methionine + a C-terminal [mycofactocin precursor peptide]-glycyl-L-valyl-decarboxylated L-tyrosine + a reduced unknown two electron carrier <-> 5'-deoxyadenosine + a C-terminal [mycofactocin precursor peptide]-glycyl-3-amino-5-[(4-hydroxyphenyl)methyl]-4,4-dimethylpyrrolidin-2-one + L-methionine + Acceptor  (cytosol)

52773. MNXR194075_c
   L-cysteinyl-[sulfatase] + (S)-S-adenosyl-L-methionine + H2O <-> 3-oxo-L-alanyl-[sulfatase] + 5'-deoxyadenosine + hydrogen sulfide + L-methionine  (cytosol)

52774. MNXR194445_c
   (S)-S-adenosyl-L-methionine + [mycofactocin precursor peptide]-C-terminal glycyl-L-valyl-L-tyrosine <-> 5'-deoxyadenosine + [mycofactocin precursor peptide]-C-terminal glycyl-N-{[2-(4-hydroxyphenyl)ethenyl]-3-methylbutanamide} + CO2 + L-methionine  (cytosol)

52775. MNXR194446_c
   (S)-S-adenosyl-L-methionine + AH2 + [mycofactocin precursor peptide]-C-terminal glycyl-N-{[2-(4-hydroxyphenyl)ethenyl]-3-methylbutanamide} <-> 5'-deoxyadenosine + [mycofactocin precursor peptide]-C-terminal glycyl-N-{5-[(4-hydroxyphenyl)methyl]-4,4-dimethyl-2-oxopyrrolidin-3-yl}acetamide + A + L-methionine  (cytosol)

52776. MNXR194528_c
   (S)-S-adenosyl-L-methionine + CTP + AH2 <-> 5'-deoxyadenosine + 3'-deoxy-3',4'-didehydro-CTP + A + L-methionine + H2O  (cytosol)

52777. MNXR96344_c
   (4R,5S)-dethiobiotin + (S)-S-adenosyl-L-methionine + [2Fe-2S](2+) <-> 5'-deoxyadenosine + [2Fe-1S] desulfurated iron-sulfur cluster + biotin + L-methionine  (cytosol)

52778. MNXR174221_e
   (4R,5S)-dethiobiotin [cytosol] + 2 (S)-S-adenosyl-L-methionine [cytosol] + a sulfurated [cytosol] + L-cysteine [extracellular space] <-> 2 5'-deoxyadenosine [cytosol] + biotin [cytosol] + 2 L-methionine [cytosol] + an unsulfurated [cytosol] + L-alanine [extracellular space]

52779. MNXR135337_c
   diphosphate + [Methylmalonyl-CoA:pyruvate carboxytransferase] + AMP <-> ATP + biotin + Apo-[methylmalonyl-CoA-carboxyltransferase]  (cytosol)

52780. MNXR135340_c
   diphosphate + AMP + Holo-[propionyl-CoA-carboxylase (ATP-hydrolysing)] <-> ATP + biotin + Apo-[propionyl-CoA-carboxylase (ATP-hydrolysing)]  (cytosol)

52781. MNXR148812_c
   diphosphate + AMP + [Propionyl-CoA:carbon-dioxide ligase (ADP-forming)] <-> ATP + biotin + Apo-[propionyl-CoA:carbon-dioxide ligase (ADP-forming)]  (cytosol)

52782. MNXR148813_c
   diphosphate + AMP + [propionyl-CoA:carbon-dioxide ligase (ADP-forming)] <-> ATP + biotin + Apo-[carboxylase]  (cytosol)

52783. MNXR148835_c
   (2S)-6-Amino-2-[(E)-(hydroxymethylene)amino]hexanimidic acid + ATP + biotin <-> diphosphate + AMP + [3-Methylcrotonoyl-CoA:carbon-dioxide ligase (ADP-forming)]  (cytosol)

52784. MNXR148836_c
   a [3-methylcrotonoyl-CoA-carboxylase]-L-lysine + ATP + biotin <-> diphosphate + N(6)-biotinyl-L-lysine residue + AMP  (cytosol)

52785. MNXR193595_c
   a [biotin carboxyl-carrier protein]-L-lysine + biotinyl-5'-AMP <-> N(6)-biotinyl-L-lysine residue + AMP  (cytosol)

52786. MNXR154841_c
   Apo-carboxylase + ATP + biotin <-> diphosphate + AMP + Holo-[carboxylase]  (cytosol)

52787. MNXR154924_c
   biocytin + Acid amide <-> Holo-[carboxylase] + H2O  (cytosol)

52788. MNXR154925_c
   Apo-carboxylase + biotinyl-5'-AMP <-> AMP + Holo-[carboxylase]  (cytosol)

52789. MNXR179808_c
   biocytin + Peptide <-> Holo-[carboxylase] + 3 H2O  (cytosol)

52790. MNXR165451_c
   apo-[propionyl-CoA:carbon-dioxide ligase (ADP-forming)] + ATP + biotin <-> holo-[propionyl-CoA:carbon-dioxide ligase (ADP-forming)] + diphosphate + AMP  (cytosol)

52791. MNXR166037_c
   diphosphate + AMP + biotinyl-CoA <-> ATP + biotin + CoA  (cytosol)

52792. MNXR166291_c
   apo-[methylmalonyl-CoA:pyruvate carboxytransferase] + ATP + biotin <-> holo-[methylmalonyl-CoA:pyruvate carboxytransferase] + diphosphate + AMP  (cytosol)

52793. MNXR166346_c
   apo-[3-methylcrotonoyl-CoA:carbon-dioxide ligase (ADP-forming)] + ATP + biotin <-> holo-[3-methylcrotonoyl-CoA:carbon-dioxide ligase (ADP-forming)] + diphosphate + AMP  (cytosol)

52794. MNXR173046_c
   diphosphate + [Acetyl-CoA:carbon-dioxide ligase (ADP-forming)] + AMP <-> Apo-[acetyl-CoA:carbon-dioxide ligase (ADP-forming)] + ATP + biotin  (cytosol)

52795. MNXR175240_c
   diphosphate + AMP + Propionyl-CoA-CO2-ligases <-> ATP + biotin + Apo-Propionyl-CoA-CO2-ligases  (cytosol)

52796. MNXR178259_c
   biotin <-> 4,5-secobiotin  (cytosol)

52797. MNXR178258_c
   (4R,5S)-dethiobiotin + a sulfurated <-> 4,5-secobiotin + an unsulfurated  (cytosol)

52798. MNXR179473_c
   (4R,5S)-dethiobiotin + sulfur <-> 4,5-secobiotin  (cytosol)

52799. MNXR180199_c
   (4R,5S)-dethiobiotin + Sulfur donor <-> 4,5-secobiotin  (cytosol)

52800. MNXR186925_c
   a sulfurated + a reduced unknown two electron carrier + a carboxy-adenylated-[ThiS sulfur-carrier protein] <-> AMP + Thiocarboxyadenylated-ThiS-Proteins + Acceptor + an unsulfurated  (cytosol)

52801. MNXR183458_c
   O-phospho-L-serine + Thiocarboxyadenylated-ThiS-Proteins <-> C-terminal Gly-NH-CH(2)-C(O)S-L-Cys + phosphate  (cytosol)

52802. MNXR187805_c
   C-terminal Gly-NH-CH(2)-C(O)S-L-Cys + H2O <-> C-terminal Gly-Gly residue + L-cysteine  (cytosol)

52803. MNXR185837_c
   a carboxy-adenylated + diphosphate <-> ATP + C-terminal Gly-Gly residue  (cytosol)

52804. MNXR187766_c
   diphosphate + AMP + Thiocarboxyadenylated-ThiS-Proteins + Acceptor + an unsulfurated <-> a sulfurated + ATP + a reduced unknown two electron carrier + C-terminal Gly-Gly residue  (cytosol)

52805. MNXR193372_c
   a carboxy-adenylated [sulfur-carrier protein with a C-terminal Gly-Gly] + a sulfurated + a reduced unknown two electron carrier <-> a thiocarboxylated [sulfur-carrier protein with a C-terminal Gly-Gly] + AMP + Acceptor + an unsulfurated  (cytosol)

52806. MNXR193373_c
   3-amino-2,4-dihydroxybenzoyl-CoA + a thiocarboxylated [sulfur-carrier protein with a C-terminal Gly-Gly] + H2O <-> 3-amino-2,4-dihydroxybenzoylsulfanide + a sulfur-carrier protein with a C-terminal Gly-Gly + CoA  (cytosol)

52807. MNXR193375_c
   H(+) + 3-amino-2,4-dihydroxybenzoylsulfanide + platensicyl-CoA <-> thioplatensimycin + CoA  (cytosol)

52808. MNXR193376_c
   H(+) + platensimycin + hydrogen sulfide <-> thioplatensimycin + H2O  (cytosol)

52809. MNXR193371_c
   diphosphate + a carboxy-adenylated [sulfur-carrier protein with a C-terminal Gly-Gly] <-> a sulfur-carrier protein with a C-terminal Gly-Gly + ATP  (cytosol)

52810. MNXR178152_c
   (2E)-butenoyl-CoA + CO2 + a reduced unknown two electron carrier <-> glutaryl-CoA + Acceptor  (cytosol)

52811. MNXR163345_c
   (2E)-butenoyl-CoA + ubiquinol-10 + CO2 <-> H(+) + glutaryl-CoA + ubiquinone-10  (cytosol)

52812. MNXR182907_c
   glutaryl-CoA + Enzyme N6-(dihydrolipoyl)lysine <-> CoA + S-Glutaryldihydrolipoamide-E  (cytosol)

52813. MNXR185781_c
   glutarate + 2-Oxoglutaryl-CoA <-> glutaryl-CoA  (cytosol)

52814. MNXR188125_c
   glutarate + ATP + CoA <-> glutaryl-CoA + ADP + phosphate  (cytosol)

52815. MNXR188571_c
   acetyl-CoA + glutaryl-CoA <-> 3-oxo-6-carboxyhexanoyl-CoA + CoA  (cytosol)

52816. MNXR189497_c
   AH2 + (2E)-glutaconyl-CoA <-> glutaryl-CoA + A  (cytosol)

52817. MNXR190384_c
   (2E)-butenoyl-CoA + CO2 <-> glutaryl-CoA  (cytosol)

52818. MNXR192594_c
   H(+) + (2E)-butenoyl-CoA + FADH2 + CO2 <-> glutaryl-CoA + FAD  (cytosol)

52819. MNXR192595_c
   (2E)-butenoyl-CoA + FADH2 + CO2 <-> 2 H(+) + glutaryl-CoA + FAD  (cytosol)

52820. MNXR193612_c
   glutaryl-CoA + a malonyl-[acp] <-> a 3-oxopimeloyl-[acp] + CO2 + CoA  (cytosol)

52821. MNXR193611_c
   a 3-oxopimeloyl-[acp] + NADPH <-> a (3R)-3-hydroxypimeloyl-[acp] + NADP(+)  (cytosol)

52822. MNXR193610_c
   a (3R)-3-hydroxypimeloyl-[acp] <-> a 2-enoyl-pimeloyl-[acp] + H2O  (cytosol)

52823. MNXR181048_c
   (2Z,6E)-farnesol + NADP(+) <-> NADPH + (+)-artemisinic aldehyde  (cytosol)

52824. MNXR181049_c
   NADH + (+)-artemisinic aldehyde <-> (2Z,6E)-farnesol + NAD(+)  (cytosol)

52825. MNXR181050_c
   (2Z,6E)-farnesol + NADP(+) <-> H(+) + NADPH + (11R)-dihydroartemisinic aldehyde  (cytosol)

52826. MNXR181051_c
   H(+) + NADH + (11R)-dihydroartemisinic aldehyde <-> (2Z,6E)-farnesol + NAD(+)  (cytosol)

52827. MNXR191826_c
   H(+) + NADH + (2E,6E)-farnesal <-> (2Z,6E)-farnesol + NAD(+)  (cytosol)

52828. MNXR181018_c
   3 H(+) + 2 NADH + pelargonidin <-> afzelechin + 2 NAD(+)  (cytosol)

52829. MNXR181019_c
   3 H(+) + 2 NADH + cyanidin <-> (-)-epicatechin + 2 NAD(+)  (cytosol)

52830. MNXR182128_c
   (-)-epicatechin <-> cyanidin  (cytosol)

52831. MNXR187857_c
   (4S)-2,3-dehydroleucocyanidin <-> cyanidin + H2O  (cytosol)

52832. MNXR181033_c
   2 NADH + 9H-fluoren-9-one <-> 9H-fluoren-9-ol + 2 NAD(+)  (cytosol)

52833. MNXR181059_c
   H(+) + NADH + (2E,6E)-farnesal <-> (3S,6E)-nerolidol + NAD(+)  (cytosol)

52834. MNXR181252_c
   NADP(+) + (3S,6E)-nerolidol <-> NADPH + (+)-artemisinic aldehyde  (cytosol)

52835. MNXR181069_c
   NADH + (+)-artemisinic aldehyde <-> (2E,6E)-farnesol + NAD(+)  (cytosol)

52836. MNXR181070_c
   H(+) + NADPH + (11R)-dihydroartemisinic aldehyde <-> NADP(+) + (2E,6E)-farnesol  (cytosol)

52837. MNXR181060_c
   H(+) + (2E,6E)-farnesal + NADPH <-> NADP(+) + (5S,9S,10S)-drim-7-en-11-ol  (cytosol)

52838. MNXR113043_c
   (2E,6E)-farnesyl diphosphate + H2O <-> diphosphate + (5S,9S,10S)-drim-7-en-11-ol  (cytosol)

52839. MNXR181061_c
   H(+) + NADH + (2E,6E)-farnesal <-> (5S,9S,10S)-drim-7-en-11-ol + NAD(+)  (cytosol)

52840. MNXR181258_c
   NADP(+) + (5S,9S,10S)-drim-7-en-11-ol <-> NADPH + (+)-artemisinic aldehyde  (cytosol)

52841. MNXR181199_c
   NADH + (+)-artemisinic aldehyde <-> presilphiperfolan-8beta-ol + NAD(+)  (cytosol)

52842. MNXR181200_c
   H(+) + NADPH + (11R)-dihydroartemisinic aldehyde <-> presilphiperfolan-8beta-ol + NADP(+)  (cytosol)

52843. MNXR181201_c
   H(+) + NADH + (11R)-dihydroartemisinic aldehyde <-> presilphiperfolan-8beta-ol + NAD(+)  (cytosol)

52844. MNXR181063_c
   H(+) + NADH + (2E,6E)-farnesal <-> (3R,6E)-nerolidol + NAD(+)  (cytosol)

52845. MNXR113033_c
   (2E,6E)-farnesyl diphosphate + H2O <-> diphosphate + (3R,6E)-nerolidol  (cytosol)

52846. MNXR181062_c
   H(+) + (2E,6E)-farnesal + NADPH <-> (3R,6E)-nerolidol + NADP(+)  (cytosol)

52847. MNXR181415_c
   (3R,6E)-nerolidol + NADP(+) <-> NADPH + (+)-artemisinic aldehyde  (cytosol)

52848. MNXR181253_c
   NADH + (+)-artemisinic aldehyde <-> (3S,6E)-nerolidol + NAD(+)  (cytosol)

52849. MNXR181254_c
   H(+) + NADPH + (11R)-dihydroartemisinic aldehyde <-> NADP(+) + (3S,6E)-nerolidol  (cytosol)

52850. MNXR181064_c
   (2-cis,6-cis)-farnesol + NADP(+) <-> H(+) + (2E,6E)-farnesal + NADPH  (cytosol)

52851. MNXR181066_c
   H(+) + (2E,6E)-farnesal + NADPH <-> (2-trans,6-cis)-farnesol + NADP(+)  (cytosol)

52852. MNXR181067_c
   H(+) + NADH + (2E,6E)-farnesal <-> (2-trans,6-cis)-farnesol + NAD(+)  (cytosol)

52853. MNXR181419_c
   (2-trans,6-cis)-farnesol + NADP(+) <-> NADPH + (+)-artemisinic aldehyde  (cytosol)

52854. MNXR181259_c
   NADH + (+)-artemisinic aldehyde <-> (5S,9S,10S)-drim-7-en-11-ol + NAD(+)  (cytosol)

52855. MNXR181260_c
   H(+) + NADPH + (11R)-dihydroartemisinic aldehyde <-> NADP(+) + (5S,9S,10S)-drim-7-en-11-ol  (cytosol)

52856. MNXR181261_c
   H(+) + NADH + (11R)-dihydroartemisinic aldehyde <-> (5S,9S,10S)-drim-7-en-11-ol + NAD(+)  (cytosol)

52857. MNXR181071_c
   H(+) + NADH + (11R)-dihydroartemisinic aldehyde <-> (2E,6E)-farnesol + NAD(+)  (cytosol)

52858. MNXR181073_c
   H(+) + NADH + butanal <-> butan-2-ol + NAD(+)  (cytosol)

52859. MNXR181323_c
   H(+) + (Z)-but-2-enol + NADPH <-> NADP(+) + butan-2-ol  (cytosol)

52860. MNXR181082_c
   (E)-hex-2-en-1-ol + NADP(+) <-> H(+) + (Z)-3-hexenal + NADPH  (cytosol)

52861. MNXR181083_c
   H(+) + NADH + (Z)-3-hexenal <-> (E)-hex-2-en-1-ol + NAD(+)  (cytosol)

52862. MNXR181642_c
   (E)-hex-2-en-1-ol + NADP(+) <-> NADPH + hexanal  (cytosol)

52863. MNXR181643_c
   NADH + hexanal <-> (E)-hex-2-en-1-ol + NAD(+)  (cytosol)

52864. MNXR181095_c
   NADH + decanal <-> (1S,2S,4S)-dihydrocarveol + NAD(+)  (cytosol)

52865. MNXR181096_c
   H(+) + (2E)-geranial + NADPH <-> (1S,2S,4S)-dihydrocarveol + NADP(+)  (cytosol)

52866. MNXR181097_c
   H(+) + NADH + (2E)-geranial <-> (1S,2S,4S)-dihydrocarveol + NAD(+)  (cytosol)

52867. MNXR181105_c
   NADH + decanal <-> (1R,2R,4R)-dihydrocarveol + NAD(+)  (cytosol)

52868. MNXR181106_c
   (1R,2R,4R)-dihydrocarveol + NADP(+) <-> H(+) + (2E)-geranial + NADPH  (cytosol)

52869. MNXR181107_c
   H(+) + NADH + (2E)-geranial <-> (1R,2R,4R)-dihydrocarveol + NAD(+)  (cytosol)

52870. MNXR191283_c
   H(+) + NADH + (1R,4R)-dihydrocarvone <-> (1R,2R,4R)-dihydrocarveol + NAD(+)  (cytosol)

52871. MNXR181115_c
   NADH + decanal <-> (1S,2S,4R)-isodihydrocarveol + NAD(+)  (cytosol)

52872. MNXR181116_c
   H(+) + (2E)-geranial + NADPH <-> (1S,2S,4R)-isodihydrocarveol + NADP(+)  (cytosol)

52873. MNXR181117_c
   H(+) + NADH + (2E)-geranial <-> (1S,2S,4R)-isodihydrocarveol + NAD(+)  (cytosol)

52874. MNXR181125_c
   NADH + decanal <-> (1R,2S,4R)-neodihydrocarveol + NAD(+)  (cytosol)

52875. MNXR181126_c
   H(+) + (2E)-geranial + NADPH <-> (1R,2S,4R)-neodihydrocarveol + NADP(+)  (cytosol)

52876. MNXR181127_c
   H(+) + NADH + (2E)-geranial <-> (1R,2S,4R)-neodihydrocarveol + NAD(+)  (cytosol)

52877. MNXR181135_c
   NADH + decanal <-> (1S,2R,4R)-neoisodihydrocarveol + NAD(+)  (cytosol)

52878. MNXR181136_c
   H(+) + (2E)-geranial + NADPH <-> (1S,2R,4R)-neoisodihydrocarveol + NADP(+)  (cytosol)

52879. MNXR181137_c
   H(+) + NADH + (2E)-geranial <-> (1S,2R,4R)-neoisodihydrocarveol + NAD(+)  (cytosol)

52880. MNXR181143_c
   NADH + (S)-(-)-citronellal <-> (1R,2R,4S)-isodihydrocarveol + NAD(+)  (cytosol)

52881. MNXR181144_c
   (1R,2R,4S)-isodihydrocarveol + NADP(+) <-> decanal + NADPH  (cytosol)

52882. MNXR181145_c
   NADH + decanal <-> (1R,2R,4S)-isodihydrocarveol + NAD(+)  (cytosol)

52883. MNXR181146_c
   H(+) + (2E)-geranial + NADPH <-> (1R,2R,4S)-isodihydrocarveol + NADP(+)  (cytosol)

52884. MNXR181147_c
   H(+) + NADH + (2E)-geranial <-> (1R,2R,4S)-isodihydrocarveol + NAD(+)  (cytosol)

52885. MNXR181153_c
   NADH + (S)-(-)-citronellal <-> (1R,2S,4S)-neoisodihydrocarveol + NAD(+)  (cytosol)

52886. MNXR181154_c
   (1R,2S,4S)-neoisodihydrocarveol + NADP(+) <-> decanal + NADPH  (cytosol)

52887. MNXR181155_c
   NADH + decanal <-> (1R,2S,4S)-neoisodihydrocarveol + NAD(+)  (cytosol)

52888. MNXR181156_c
   H(+) + (2E)-geranial + NADPH <-> (1R,2S,4S)-neoisodihydrocarveol + NADP(+)  (cytosol)

52889. MNXR181157_c
   H(+) + NADH + (2E)-geranial <-> (1R,2S,4S)-neoisodihydrocarveol + NAD(+)  (cytosol)

52890. MNXR181161_c
   NADH + (R)-(+)-citronellal <-> (1S,2R,4S)-neodihydrocarveol + NAD(+)  (cytosol)

52891. MNXR181162_c
   (1S,2R,4S)-neodihydrocarveol + NADP(+) <-> (S)-(-)-citronellal + NADPH  (cytosol)

52892. MNXR181163_c
   NADH + (S)-(-)-citronellal <-> (1S,2R,4S)-neodihydrocarveol + NAD(+)  (cytosol)

52893. MNXR181164_c
   (1S,2R,4S)-neodihydrocarveol + NADP(+) <-> decanal + NADPH  (cytosol)

52894. MNXR181165_c
   NADH + decanal <-> (1S,2R,4S)-neodihydrocarveol + NAD(+)  (cytosol)

52895. MNXR181166_c
   H(+) + (2E)-geranial + NADPH <-> (1S,2R,4S)-neodihydrocarveol + NADP(+)  (cytosol)

52896. MNXR181167_c
   H(+) + NADH + (2E)-geranial <-> (1S,2R,4S)-neodihydrocarveol + NAD(+)  (cytosol)

52897. MNXR181171_c
   NADH + (R)-(+)-citronellal <-> (-)-cis-carveol + NAD(+)  (cytosol)

52898. MNXR181170_c
   (R)-(+)-citronellal + NADPH <-> NADP(+) + (-)-cis-carveol  (cytosol)

52899. MNXR181172_c
   NADP(+) + (-)-cis-carveol <-> (S)-(-)-citronellal + NADPH  (cytosol)

52900. MNXR181173_c
   NADH + (S)-(-)-citronellal <-> (-)-cis-carveol + NAD(+)  (cytosol)

52901. MNXR181174_c
   NADP(+) + (-)-cis-carveol <-> decanal + NADPH  (cytosol)

52902. MNXR181175_c
   NADH + decanal <-> (-)-cis-carveol + NAD(+)  (cytosol)

52903. MNXR181176_c
   (2E)-geranial + NADPH <-> NADP(+) + (-)-cis-carveol  (cytosol)

52904. MNXR181182_c
   NADP(+) + (1S,5R)-carveol <-> (S)-(-)-citronellal + NADPH  (cytosol)

52905. MNXR181183_c
   NADH + (S)-(-)-citronellal <-> (1S,5R)-carveol + NAD(+)  (cytosol)

52906. MNXR181181_c
   NADH + (R)-(+)-citronellal <-> (1S,5R)-carveol + NAD(+)  (cytosol)

52907. MNXR181184_c
   NADP(+) + (1S,5R)-carveol <-> decanal + NADPH  (cytosol)

52908. MNXR181185_c
   NADH + decanal <-> (1S,5R)-carveol + NAD(+)  (cytosol)

52909. MNXR181186_c
   (2E)-geranial + NADPH <-> NADP(+) + (1S,5R)-carveol  (cytosol)

52910. MNXR181192_c
   (1S,5S)-carveol + NADP(+) <-> (S)-(-)-citronellal + NADPH  (cytosol)

52911. MNXR181193_c
   NADH + (S)-(-)-citronellal <-> (1S,5S)-carveol + NAD(+)  (cytosol)

52912. MNXR181191_c
   NADH + (R)-(+)-citronellal <-> (1S,5S)-carveol + NAD(+)  (cytosol)

52913. MNXR181194_c
   (1S,5S)-carveol + NADP(+) <-> decanal + NADPH  (cytosol)

52914. MNXR181195_c
   NADH + decanal <-> (1S,5S)-carveol + NAD(+)  (cytosol)

52915. MNXR181196_c
   (2E)-geranial + NADPH <-> (1S,5S)-carveol + NADP(+)  (cytosol)

52916. MNXR181197_c
   NADH + (2E)-geranial <-> (1S,5S)-carveol + NAD(+)  (cytosol)

52917. MNXR191761_c
   Reduced 2,6-Dichlorophenolindophenol + (S)-carvone <-> 2,6-dichloroindophenol + (1S,5S)-carveol  (cytosol)

52918. MNXR191759_c
   Reduced 2,6-Dichlorophenolindophenol + (R)-carvone <-> 2,6-dichloroindophenol + (1S,5R)-carveol  (cytosol)

52919. MNXR191763_c
   Reduced 2,6-Dichlorophenolindophenol + (R)-carvone <-> 2,6-dichloroindophenol + (-)-cis-carveol  (cytosol)

52920. MNXR191767_c
   (1R,2R,4S)-limonene-1,2-diol + 2,6-dichloroindophenol <-> Reduced 2,6-Dichlorophenolindophenol + (1R,4S)-1-hydroxylimonen-2-one  (cytosol)

52921. MNXR191773_c
   Reduced 2,6-Dichlorophenolindophenol + (S)-carvone <-> 2,6-dichloroindophenol + (1R,5S)-carveol  (cytosol)

52922. MNXR194755_c
   CO2 + succinate semialdehyde + Reduced 2,6-Dichlorophenolindophenol <-> 2-oxoglutarate + 2,6-dichloroindophenol  (cytosol)

52923. MNXR188216_c
   acetyl-CoA + 2-oxoglutarate + H2O <-> H(+) + (2R)-homocitrate + CoA  (cytosol)

52924. MNXR143678_c
   (2R)-homocitrate <-> (2R,3S)-homoisocitrate  (cytosol)

52925. MNXR143980_c
   (2R)-homocitrate + a NifEN protein complex containing an L-cluster + a NifQ protein with a [Mo-Fe-S] cluster + ATP <-> a NifEN protein complex containing an M-cluster + an apo NifQ protein + ADP + phosphate + H2O  (cytosol)

52926. MNXR120624_c
   a NifEN protein complex + a NifDK protein containing an M-cluster <-> a NifEN protein complex containing an M-cluster + a NifDK protein complex  (cytosol)

52927. MNXR186804_c
   apo-NifQ + ADP + NifEN-M-cluster + phosphate + H2O <-> holo-NifQ + (2R)-homocitrate + ATP + NifEN-L-clutser  (cytosol)

52928. MNXR188379_c
   (2R)-homocitrate <-> cis-homoaconitate + H2O  (cytosol)

52929. MNXR104369_c
   (2S)-homocitric acid <-> 3 H(+) + cis-homoaconitate + H2O  (cytosol)

52930. MNXR187151_c
   NifB-with-L-cluster + NifEN <-> NifEN-L-clutser + NifB  (cytosol)

52931. MNXR185812_c
   2 tetra-mu3-sulfido-tetrairon(0) + NifB <-> NifB-with-K-cluster  (cytosol)

52932. MNXR189088_c
   Reduced acceptor + 2-oxoglutarate <-> (S)-2-hydroxyglutarate + Acceptor  (cytosol)

52933. MNXR175737_c
   [1-(2-amino-7-methyl-4-oxo-7,8-dihydro-3H-pteridin-6-yl)]ethyl-(4-aminophenyl)-1-deoxy-5-[1-alpha -D- ribofuranosyl triphosphate]-D-ribitol + (S)-2-hydroxyglutarate <-> diphosphate + demethylated 7,8-dihydromethanopterin  (cytosol)

52934. MNXR189089_c
   Reduced acceptor + 2-oxoglutarate <-> (S)-2-hydroxyglutarate + Acceptor  (cytosol)

52935. MNXR189440_c
   AH2 + 2-oxoglutarate <-> A + (S)-2-hydroxyglutarate  (cytosol)

52936. MNXR189401_c
   AH2 + fumarate <-> succinate + A  (cytosol)

52937. MNXR188690_c
   propanoate + succinyl-CoA <-> propanoyl-CoA + succinate  (cytosol)

52938. MNXR188439_c
   H(+) + NADH + propanoyl-CoA <-> CoA + NAD(+) + propanal  (cytosol)

52939. MNXR133909_c
   2 nitrite + 2 propanal <-> 2 Propyl-1-nitronate + O2  (cytosol)

52940. MNXR171230_c
   H(+) + propanoate + H2O2 <-> O2 + propanal + H2O  (cytosol)

52941. MNXR172641_c
   H(+) + nitrite + H2O2 + propanal <-> 1-nitropropane + O2 + H2O  (cytosol)

52942. MNXR172935_c
   2 H(+) + 2 nitrite + 2 propanal <-> 2 1-nitropropane + O2  (cytosol)

52943. MNXR94682_c
   propanal + H2O <-> (R)-propane-1,2-diol  (cytosol)

52944. MNXR181631_c
   H(+) + NADH + (S)-lactaldehyde <-> NAD(+) + (R)-propane-1,2-diol  (cytosol)

52945. MNXR181177_c
   NADH + (2E)-geranial <-> (-)-cis-carveol + NAD(+)  (cytosol)

52946. MNXR181187_c
   NADH + (2E)-geranial <-> (1S,5R)-carveol + NAD(+)  (cytosol)

52947. MNXR181203_c
   NADH + Phellandral <-> (R)-(+)-citronellol + NAD(+)  (cytosol)

52948. MNXR181262_c
   H(+) + (S)-(-)-citronellal + NADPH <-> NADP(+) + (R)-(+)-citronellol  (cytosol)

52949. MNXR181206_c
   H(+) + NADPH + Phellandral <-> NADP(+) + (R)-alpha-terpineol  (cytosol)

52950. MNXR181208_c
   H(+) + NADPH + Phellandral <-> NADP(+) + (-)-thujan-3-ol  (cytosol)

52951. MNXR181210_c
   H(+) + NADPH + Phellandral <-> NADP(+) + (1R,2S,4R)-borneol  (cytosol)

52952. MNXR181216_c
   NADP(+) + (1R,5S)-carveol <-> NADPH + Phellandral  (cytosol)

52953. MNXR181205_c
   H(+) + NADH + Phellandral <-> (+)-thujan-3-ol + NAD(+)  (cytosol)

52954. MNXR181268_c
   (R)-(+)-citronellal + NADPH <-> NADP(+) + (+)-thujan-3-ol  (cytosol)

52955. MNXR181218_c
   NADP(+) + (4S)-perillyl alcohol <-> NADPH + Phellandral  (cytosol)

52956. MNXR181207_c
   H(+) + NADH + Phellandral <-> (R)-alpha-terpineol + NAD(+)  (cytosol)

52957. MNXR149566_c
   (2E)-geranyl diphosphate + H2O <-> diphosphate + (R)-alpha-terpineol  (cytosol)

52958. MNXR181270_c
   (R)-(+)-citronellal + NADPH <-> NADP(+) + (R)-alpha-terpineol  (cytosol)

52959. MNXR181222_c
   H(+) + NADPH + Phellandral <-> NADP(+) + (S)-alpha-terpineol  (cytosol)

52960. MNXR181224_c
   NADP(+) + (+)-isomenthol <-> NADPH + Phellandral  (cytosol)

52961. MNXR181209_c
   H(+) + NADH + Phellandral <-> NAD(+) + (-)-thujan-3-ol  (cytosol)

52962. MNXR181211_c
   H(+) + NADH + Phellandral <-> (1R,2S,4R)-borneol + NAD(+)  (cytosol)

52963. MNXR181274_c
   (R)-(+)-citronellal + NADPH <-> NADP(+) + (1R,2S,4R)-borneol  (cytosol)

52964. MNXR181226_c
   neoisomenthol + NADP(+) <-> NADPH + Phellandral  (cytosol)

52965. MNXR181213_c
   NADH + Phellandral <-> (+)-neomenthol + NAD(+)  (cytosol)

52966. MNXR181276_c
   H(+) + (R)-(+)-citronellal + NADPH <-> (+)-neomenthol + NADP(+)  (cytosol)

52967. MNXR181277_c
   H(+) + NADH + (R)-(+)-citronellal <-> (+)-neomenthol + NAD(+)  (cytosol)

52968. MNXR181353_c
   H(+) + (S)-(-)-citronellal + NADPH <-> (+)-neomenthol + NADP(+)  (cytosol)

52969. MNXR181354_c
   H(+) + NADH + (S)-(-)-citronellal <-> (+)-neomenthol + NAD(+)  (cytosol)

52970. MNXR181355_c
   (+)-neomenthol + NADP(+) <-> decanal + NADPH  (cytosol)

52971. MNXR181264_c
   NADP(+) + (R)-(+)-citronellol <-> decanal + NADPH  (cytosol)

52972. MNXR181265_c
   NADH + decanal <-> (R)-(+)-citronellol + NAD(+)  (cytosol)

52973. MNXR181263_c
   H(+) + NADH + (S)-(-)-citronellal <-> (R)-(+)-citronellol + NAD(+)  (cytosol)

52974. MNXR181266_c
   (2E)-geranial + NADPH <-> NADP(+) + (R)-(+)-citronellol  (cytosol)

52975. MNXR181232_c
   NADP(+) + (S)-(-)-citronellol <-> NADPH + Phellandral  (cytosol)

52976. MNXR181215_c
   H(+) + NADH + Phellandral <-> (1S,2R,4S)-borneol + NAD(+)  (cytosol)

52977. MNXR181278_c
   (R)-(+)-citronellal + NADPH <-> NADP(+) + (1S,2R,4S)-borneol  (cytosol)

52978. MNXR181234_c
   NADP(+) + hotrienol <-> NADPH + Phellandral  (cytosol)

52979. MNXR181217_c
   NADH + Phellandral <-> (1R,5S)-carveol + NAD(+)  (cytosol)

52980. MNXR181280_c
   (R)-(+)-citronellal + NADPH <-> NADP(+) + (1R,5S)-carveol  (cytosol)

52981. MNXR181236_c
   (+)-cis-verbenol + NADP(+) <-> NADPH + Phellandral  (cytosol)

52982. MNXR181219_c
   NADH + Phellandral <-> (4S)-perillyl alcohol + NAD(+)  (cytosol)

52983. MNXR181282_c
   (R)-(+)-citronellal + NADPH <-> NADP(+) + (4S)-perillyl alcohol  (cytosol)

52984. MNXR181238_c
   (+)-trans-verbenol + NADP(+) <-> NADPH + Phellandral  (cytosol)

52985. MNXR181221_c
   NADH + Phellandral <-> (1S,6R)-isopiperitenol + NAD(+)  (cytosol)

52986. MNXR181284_c
   (1S,6R)-isopiperitenol + NADP(+) <-> (R)-(+)-citronellal + NADPH  (cytosol)

52987. MNXR181269_c
   NADH + (R)-(+)-citronellal <-> (+)-thujan-3-ol + NAD(+)  (cytosol)

52988. MNXR181327_c
   NADP(+) + (+)-thujan-3-ol <-> (S)-(-)-citronellal + NADPH  (cytosol)

52989. MNXR181328_c
   NADH + (S)-(-)-citronellal <-> (+)-thujan-3-ol + NAD(+)  (cytosol)

52990. MNXR181329_c
   NADP(+) + (+)-thujan-3-ol <-> decanal + NADPH  (cytosol)

52991. MNXR181330_c
   NADH + decanal <-> (+)-thujan-3-ol + NAD(+)  (cytosol)

52992. MNXR181331_c
   H(+) + (2E)-geranial + NADPH <-> NADP(+) + (+)-thujan-3-ol  (cytosol)

52993. MNXR181244_c
   (R)-linalool + NADP(+) <-> H(+) + NADPH + Phellandral  (cytosol)

52994. MNXR181223_c
   H(+) + NADH + Phellandral <-> (S)-alpha-terpineol + NAD(+)  (cytosol)

52995. MNXR134639_c
   (2E)-geranyl diphosphate <-> (S)-alpha-terpineol  (cytosol)

52996. MNXR149565_c
   (2E)-geranyl diphosphate + H2O <-> diphosphate + (S)-alpha-terpineol  (cytosol)

52997. MNXR181286_c
   (R)-(+)-citronellal + NADPH <-> NADP(+) + (S)-alpha-terpineol  (cytosol)

52998. MNXR181246_c
   (S)-linalool + NADP(+) <-> H(+) + NADPH + Phellandral  (cytosol)

52999. MNXR181225_c
   NADH + Phellandral <-> NAD(+) + (+)-isomenthol  (cytosol)

53000. MNXR181227_c
   NADH + Phellandral <-> neoisomenthol + NAD(+)  (cytosol)

53001. MNXR181290_c
   neoisomenthol + NADP(+) <-> H(+) + (R)-(+)-citronellal + NADPH  (cytosol)

53002. MNXR181271_c
   NADH + (R)-(+)-citronellal <-> (R)-alpha-terpineol + NAD(+)  (cytosol)

53003. MNXR181333_c
   NADP(+) + (R)-alpha-terpineol <-> (S)-(-)-citronellal + NADPH  (cytosol)

53004. MNXR181334_c
   NADH + (S)-(-)-citronellal <-> (R)-alpha-terpineol + NAD(+)  (cytosol)

53005. MNXR181335_c
   NADP(+) + (R)-alpha-terpineol <-> decanal + NADPH  (cytosol)

53006. MNXR181336_c
   NADH + decanal <-> (R)-alpha-terpineol + NAD(+)  (cytosol)

53007. MNXR181337_c
   H(+) + (2E)-geranial + NADPH <-> NADP(+) + (R)-alpha-terpineol  (cytosol)

53008. MNXR181250_c
   H(+) + NADPH + Phellandral <-> NADP(+) + (2E)-geraniol  (cytosol)

53009. MNXR181272_c
   (R)-(+)-citronellal + NADPH <-> NADP(+) + (-)-thujan-3-ol  (cytosol)

53010. MNXR181288_c
   H(+) + (R)-(+)-citronellal + NADPH <-> NADP(+) + (+)-isomenthol  (cytosol)

53011. MNXR181292_c
   (R)-(+)-citronellal + NADPH <-> NADP(+) + (-)-endo-fenchol  (cytosol)

53012. MNXR181294_c
   (R)-(+)-citronellal + NADPH <-> NADP(+) + nerol  (cytosol)

53013. MNXR181296_c
   H(+) + (R)-(+)-citronellal + NADPH <-> NADP(+) + (S)-(-)-citronellol  (cytosol)

53014. MNXR181298_c
   (R)-(+)-citronellal + NADPH <-> NADP(+) + hotrienol  (cytosol)

53015. MNXR181235_c
   NADH + Phellandral <-> hotrienol + NAD(+)  (cytosol)

53016. MNXR181299_c
   NADH + (R)-(+)-citronellal <-> hotrienol + NAD(+)  (cytosol)

53017. MNXR181500_c
   NADP(+) + hotrienol <-> (S)-(-)-citronellal + NADPH  (cytosol)

53018. MNXR181339_c
   NADP(+) + (-)-thujan-3-ol <-> (S)-(-)-citronellal + NADPH  (cytosol)

53019. MNXR181340_c
   NADH + (S)-(-)-citronellal <-> NAD(+) + (-)-thujan-3-ol  (cytosol)

53020. MNXR181229_c
   H(+) + NADH + Phellandral <-> (-)-endo-fenchol + NAD(+)  (cytosol)

53021. MNXR181293_c
   NADH + (R)-(+)-citronellal <-> (-)-endo-fenchol + NAD(+)  (cytosol)

53022. MNXR181409_c
   NADP(+) + (-)-endo-fenchol <-> (S)-(-)-citronellal + NADPH  (cytosol)

53023. MNXR181347_c
   NADP(+) + (1R,2S,4R)-borneol <-> (S)-(-)-citronellal + NADPH  (cytosol)

53024. MNXR181348_c
   NADH + (S)-(-)-citronellal <-> (1R,2S,4R)-borneol + NAD(+)  (cytosol)

53025. MNXR181275_c
   NADH + (R)-(+)-citronellal <-> (1R,2S,4R)-borneol + NAD(+)  (cytosol)

53026. MNXR181349_c
   NADP(+) + (1R,2S,4R)-borneol <-> decanal + NADPH  (cytosol)

53027. MNXR181341_c
   NADP(+) + (-)-thujan-3-ol <-> decanal + NADPH  (cytosol)

53028. MNXR181342_c
   NADH + decanal <-> NAD(+) + (-)-thujan-3-ol  (cytosol)

53029. MNXR181231_c
   H(+) + NADH + Phellandral <-> nerol + NAD(+)  (cytosol)

53030. MNXR181295_c
   NADH + (R)-(+)-citronellal <-> nerol + NAD(+)  (cytosol)

53031. MNXR181488_c
   NADP(+) + nerol <-> (S)-(-)-citronellal + NADPH  (cytosol)

53032. MNXR181359_c
   NADP(+) + (1S,2R,4S)-borneol <-> (S)-(-)-citronellal + NADPH  (cytosol)

53033. MNXR181360_c
   NADH + (S)-(-)-citronellal <-> (1S,2R,4S)-borneol + NAD(+)  (cytosol)

53034. MNXR181279_c
   NADH + (R)-(+)-citronellal <-> (1S,2R,4S)-borneol + NAD(+)  (cytosol)

53035. MNXR181361_c
   NADP(+) + (1S,2R,4S)-borneol <-> decanal + NADPH  (cytosol)

53036. MNXR181350_c
   NADH + decanal <-> (1R,2S,4R)-borneol + NAD(+)  (cytosol)

53037. MNXR181351_c
   H(+) + (2E)-geranial + NADPH <-> NADP(+) + (1R,2S,4R)-borneol  (cytosol)

53038. MNXR181300_c
   (+)-cis-verbenol + NADP(+) <-> (R)-(+)-citronellal + NADPH  (cytosol)

53039. MNXR181273_c
   NADH + (R)-(+)-citronellal <-> NAD(+) + (-)-thujan-3-ol  (cytosol)

53040. MNXR181233_c
   NADH + Phellandral <-> NAD(+) + (S)-(-)-citronellol  (cytosol)

53041. MNXR181237_c
   NADH + Phellandral <-> (+)-cis-verbenol + NAD(+)  (cytosol)

53042. MNXR181301_c
   NADH + (R)-(+)-citronellal <-> (+)-cis-verbenol + NAD(+)  (cytosol)

53043. MNXR181506_c
   (+)-cis-verbenol + NADP(+) <-> (S)-(-)-citronellal + NADPH  (cytosol)

53044. MNXR181365_c
   NADP(+) + (1R,5S)-carveol <-> (S)-(-)-citronellal + NADPH  (cytosol)

53045. MNXR181366_c
   NADH + (S)-(-)-citronellal <-> (1R,5S)-carveol + NAD(+)  (cytosol)

53046. MNXR181281_c
   NADH + (R)-(+)-citronellal <-> (1R,5S)-carveol + NAD(+)  (cytosol)

53047. MNXR181367_c
   NADP(+) + (1R,5S)-carveol <-> decanal + NADPH  (cytosol)

53048. MNXR181356_c
   NADH + decanal <-> (+)-neomenthol + NAD(+)  (cytosol)

53049. MNXR181357_c
   (2E)-geranial + NADPH <-> (+)-neomenthol + NADP(+)  (cytosol)

53050. MNXR181358_c
   NADH + (2E)-geranial <-> (+)-neomenthol + NAD(+)  (cytosol)

53051. MNXR181239_c
   NADH + Phellandral <-> (+)-trans-verbenol + NAD(+)  (cytosol)

53052. MNXR181302_c
   (+)-trans-verbenol + NADP(+) <-> (R)-(+)-citronellal + NADPH  (cytosol)

53053. MNXR181283_c
   NADH + (R)-(+)-citronellal <-> (4S)-perillyl alcohol + NAD(+)  (cytosol)

53054. MNXR181371_c
   NADP(+) + (4S)-perillyl alcohol <-> (S)-(-)-citronellal + NADPH  (cytosol)

53055. MNXR181372_c
   NADH + (S)-(-)-citronellal <-> (4S)-perillyl alcohol + NAD(+)  (cytosol)

53056. MNXR181373_c
   NADP(+) + (4S)-perillyl alcohol <-> decanal + NADPH  (cytosol)

53057. MNXR181362_c
   NADH + decanal <-> (1S,2R,4S)-borneol + NAD(+)  (cytosol)

53058. MNXR181363_c
   H(+) + (2E)-geranial + NADPH <-> NADP(+) + (1S,2R,4S)-borneol  (cytosol)

53059. MNXR181308_c
   (R)-linalool + NADP(+) <-> (R)-(+)-citronellal + NADPH  (cytosol)

53060. MNXR181285_c
   NADH + (R)-(+)-citronellal <-> (1S,6R)-isopiperitenol + NAD(+)  (cytosol)

53061. MNXR181377_c
   (1S,6R)-isopiperitenol + NADP(+) <-> (S)-(-)-citronellal + NADPH  (cytosol)

53062. MNXR181378_c
   NADH + (S)-(-)-citronellal <-> (1S,6R)-isopiperitenol + NAD(+)  (cytosol)

53063. MNXR181379_c
   (1S,6R)-isopiperitenol + NADP(+) <-> decanal + NADPH  (cytosol)

53064. MNXR181368_c
   NADH + decanal <-> (1R,5S)-carveol + NAD(+)  (cytosol)

53065. MNXR181369_c
   (2E)-geranial + NADPH <-> NADP(+) + (1R,5S)-carveol  (cytosol)

53066. MNXR181310_c
   (S)-linalool + NADP(+) <-> (R)-(+)-citronellal + NADPH  (cytosol)